One subsystem of SR_RA_Cellulose (itsamit/BovineGut), a genome-scale metabolic model of an organism or community that the file does not name: 7 reactions and 3 genes.
The model file names no subsystems; reactions are grouped by the subsystem or pathway that their identifiers have in BiGG, VMH, KEGG or MetaCyc, so a group may be only a fragment of its pathway.

1. rxn07875, EC 1.2.1.-, 1.2.1.86
   Geranial + H2O + NAD <-> Geranic acid + NADH + 2 H+  (c0sr)
   Genes: fig|6666666.1104745.peg.569

2. rxn07876, EC 1.2.1.-
   (R)-(+)-Citronellal + H2O + NAD <-> Citronellate + NADH + 2 H+  (c0sr)
   Genes: fig|6666666.1104745.peg.569

3. rxn07885, EC 1.2.1.-
   (S)-(-)-Citronellal + H2O + NAD <-> NADH + 2 H+ + Citronellate  (c0sr)
   Genes: fig|6666666.1104745.peg.569

4. rxn07875, EC 1.2.1.-, 1.2.1.86
   Geranial + H2O + NAD <-> Geranic acid + NADH + 2 H+  (c0ra)
   Genes: fig|6666666.1104744.peg.2404

5. rxn07876, EC 1.2.1.-
   (R)-(+)-Citronellal + H2O + NAD <-> Citronellate + NADH + 2 H+  (c0ra)
   Genes: fig|6666666.1104744.peg.2404

6. rxn07885, EC 1.2.1.-
   (S)-(-)-Citronellal + H2O + NAD <-> NADH + 2 H+ + Citronellate  (c0ra)
   Genes: fig|6666666.1104744.peg.2404

7. 3-hydroxy-5-methylhex-4-enoyl-CoA:NAD+ oxidoreductase, EC 1.1.1.35
   3-Hydroxy-5-methylhex-4-enoyl-CoA + NAD <-> 5-Methyl-3-oxo-4-hexenoyl-CoA + NADH + H+  (c0ra)
   Genes: fig|6666666.1104744.peg.2092

Genes: fig|6666666.1104745.peg.569, fig|6666666.1104744.peg.2404, fig|6666666.1104744.peg.2092

Subsystem: Geraniol degradation